A KEGG organism pathway
Organism: Streptococcus pyogenes M1 GAS (serotype M1) (Prokaryotes > Bacteria > Bacilli > Streptococcus)
Projected from a reference pathway through KEGG orthologs, so not all of it need apply to this organism.

## Reactions
L-Alanine <=> D-Alanine (R00401, EC 5.1.1.1). Catalysed by alanine racemase: alr (SPy_1802).
D-Alanine => D-Alanyl-D-alanine. ATP + 2 D-Alanine <=> ADP + Orthophosphate + D-Alanyl-D-alanine (R01150, EC 6.3.2.4). Catalysed by D-alanine-D-alanine ligase: ddlA (SPy_1421).
D-Alanine => O-D-Alanyl-poly(ribitol phosphate). ATP + D-Alanine + Poly(ribitol phosphate) <=> AMP + Diphosphate + O-D-Alanyl-poly(ribitol phosphate) (R02718, EC 6.1.1.13). Catalysed by D-alanine--poly(phosphoribitol) ligase subunit 1: dltA (SPy_1312); D-alanine--poly(phosphoribitol) ligase subunit 2: dltC (SPy_1310).
D-Glutamate => UDP-N-acetylmuramoyl-L-alanyl-D-glutamate. ATP + UDP-N-acetylmuramoyl-L-alanine + D-Glutamate <=> ADP + Orthophosphate + UDP-N-acetylmuramoyl-L-alanyl-D-glutamate (R02783, EC 6.3.2.9). Catalysed by UDP-N-acetylmuramoylalanine--D-glutamate ligase: murD (SPy_1525).
L-Glutamate <=> D-Glutamate (R00260, EC 5.1.1.3). Catalysed by glutamate racemase: glr (SPy_0361).

Name of this pathway: D-Amino acid metabolism - Streptococcus pyogenes M1 GAS (serotype M1)
KEGG pathway spy00470
Class: Metabolism > Metabolism of other amino acids
